# Terpenoid backbone biosynthesis - Escherichia coli B C3029
KEGG pathway ecob00900
Organism: Escherichia coli B C3029 (Prokaryotes > Bacteria > Enterobacteria > Escherichia)
The steps and any description are KEGG's general ones. This genome's genes are matched to them by orthology.
Class: Metabolism > Metabolism of terpenoids and polyketides

Terpenoids, also known as isoprenoids, are a large class of natural products consisting of isoprene (C5) units. There are two biosynthetic pathways, the mevalonate pathway and the non-mevalonate pathway or the MEP/DOXP pathway, for the terpenoid building blocks: isopentenyl diphosphate (IPP) and dimethylallyl diphosphate (DMAPP). The action of prenyltransferases then generates higher-order building blocks: geranyl diphosphate (GPP), farsenyl diphosphate (FPP), and geranylgeranyl diphosphate (GGPP), which are the precursors of monoterpenoids (C10), sesquiterpenoids (C15), and diterpenoids (C20), respectively. Condensation of these building blocks gives rise to the precursors of sterols (C30) and carotenoids (C40). The MEP/DOXP pathway is absent in higher animals and fungi, but in green plants the MEP/DOXP and mevalonate pathways co-exist in separate cellular compartments. The MEP/DOXP pathway, operating in the plastids, is responsible for the formation of essential oil monoterpenes and linalyl acetate, some sesquiterpenes, diterpenes, and carotenoids and phytol. The mevalonate pathway, operating in the cytosol, gives rise to triterpenes, sterols, and most sesquiterpenes.

[C5 isoprenoid biosynthesis, non-mevalonate pathway (module M00096, complete in this genome)]
1) D-Glyceraldehyde 3-phosphate + Pyruvate <=> 1-Deoxy-D-xylulose 5-phosphate. Pyruvate + D-Glyceraldehyde 3-phosphate <=> 1-Deoxy-D-xylulose 5-phosphate + CO2 (R05636, EC 2.2.1.7). Catalysed by 1-deoxy-D-xylulose-5-phosphate synthase: C3029_05680.
2) 1-Deoxy-D-xylulose 5-phosphate => 2-C-Methyl-D-erythritol 4-phosphate. 2-C-Methyl-D-erythritol 4-phosphate + NADP+ <=> 1-Deoxy-D-xylulose 5-phosphate + NADPH + H+ (R05688, EC 1.1.1.267). Catalysed by 1-deoxy-D-xylulose-5-phosphate reductoisomerase: C3029_04635.
3) 2-C-Methyl-D-erythritol 4-phosphate => 4-(Cytidine 5'-diphospho)-2-C-methyl-D-erythritol. 2-C-Methyl-D-erythritol 4-phosphate + CTP <=> 4-(Cytidine 5'-diphospho)-2-C-methyl-D-erythritol + Diphosphate (R05633, EC 2.7.7.60). Catalysed by 2-C-methyl-D-erythritol 4-phosphate cytidylyltransferase: C3029_17700.
4) 4-(Cytidine 5'-diphospho)-2-C-methyl-D-erythritol => 2-Phospho-4-(cytidine 5'-diphospho)-2-C-methyl-D-erythritol. 4-(Cytidine 5'-diphospho)-2-C-methyl-D-erythritol + ATP <=> 2-Phospho-4-(cytidine 5'-diphospho)-2-C-methyl-D-erythritol + ADP (R05634, EC 2.7.1.148). Catalysed by 4-diphosphocytidyl-2-C-methyl-D-erythritol kinase: C3029_10430.
5) 2-Phospho-4-(cytidine 5'-diphospho)-2-C-methyl-D-erythritol => 2-C-Methyl-D-erythritol 2,4-cyclodiphosphate. 2-Phospho-4-(cytidine 5'-diphospho)-2-C-methyl-D-erythritol <=> 2-C-Methyl-D-erythritol 2,4-cyclodiphosphate + CMP (R05637, EC 4.6.1.12). Catalysed by 2-C-methyl-D-erythritol 2,4-cyclodiphosphate synthase: ispF (C3029_17695).
6) 2-C-Methyl-D-erythritol 2,4-cyclodiphosphate => 1-Hydroxy-2-methyl-2-butenyl 4-diphosphate. 2-C-Methyl-D-erythritol 2,4-cyclodiphosphate + 2 Reduced ferredoxin <=> 1-Hydroxy-2-methyl-2-butenyl 4-diphosphate + H2O + 2 Oxidized ferredoxin (R08689, EC 1.17.7.1). Catalysed by (E)-4-hydroxy-3-methylbut-2-enyl-diphosphate synthase: C3029_16655. Alternatively: 1-Hydroxy-2-methyl-2-butenyl 4-diphosphate + H2O + Oxidized flavodoxin <=> 2-C-Methyl-D-erythritol 2,4-cyclodiphosphate + Reduced flavodoxin (R10859, EC 1.17.7.3). Catalysed by (E)-4-hydroxy-3-methylbut-2-enyl-diphosphate synthase: C3029_16655.
7) 1-Hydroxy-2-methyl-2-butenyl 4-diphosphate => Isopentenyl diphosphate. 1-Hydroxy-2-methyl-2-butenyl 4-diphosphate + 2 Reduced ferredoxin + 2 H+ <=> Isopentenyl diphosphate + 2 Oxidized ferredoxin + H2O (R05884, EC 1.17.7.4). Catalysed by 4-hydroxy-3-methylbut-2-en-1-yl diphosphate reductase: ispH (C3029_03885).
8) Isopentenyl diphosphate <=> Dimethylallyl diphosphate (R01123, EC 5.3.3.2). Catalysed by isopentenyl-diphosphate Delta-isomerase: C3029_18590.

[C10-C20 isoprenoid biosynthesis, bacteria (module M00364, complete in this genome)]
1) Dimethylallyl diphosphate + Isopentenyl diphosphate => Geranyl diphosphate. Dimethylallyl diphosphate + Isopentenyl diphosphate <=> Diphosphate + Geranyl diphosphate (R01658, EC 2.5.1.1). Catalysed by farnesyl diphosphate synthase: C3029_05685.
2) Geranyl diphosphate + Isopentenyl diphosphate => trans,trans-Farnesyl diphosphate. Geranyl diphosphate + Isopentenyl diphosphate <=> Diphosphate + trans,trans-Farnesyl diphosphate (R02003, EC 2.5.1.10). Catalysed by farnesyl diphosphate synthase: C3029_05685.
3) trans,trans-Farnesyl diphosphate + Isopentenyl diphosphate => Geranylgeranyl diphosphate. Reaction R02061. No gene is listed for this step.

[Further reactions]
Acetyl-CoA <=> Acetoacetyl-CoA. 2 Acetyl-CoA <=> CoA + Acetoacetyl-CoA (R00238, EC 2.3.1.9). Catalysed by acetyl-CoA C-acetyltransferase: C3029_15305, C3029_18215.
trans-Anhydromevalonate 5-phosphate => Isopentenyl phosphate. trans-Anhydromevalonate 5-phosphate <=> Isopentenyl phosphate + CO2 (R12895, EC 4.1.1.126). Catalysed by flavin prenyltransferase: C3029_15740.
1-Hydroxy-2-methyl-2-butenyl 4-diphosphate => Dimethylallyl diphosphate. Dimethylallyl diphosphate + 2 Oxidized ferredoxin + H2O <=> 1-Hydroxy-2-methyl-2-butenyl 4-diphosphate + 2 Reduced ferredoxin + 2 H+ (R08210, EC 1.17.7.4). Catalysed by 4-hydroxy-3-methylbut-2-en-1-yl diphosphate reductase: ispH.
trans,trans-Farnesyl diphosphate => di-trans,poly-cis-Undecaprenyl diphosphate. trans,trans-Farnesyl diphosphate + 8 Isopentenyl diphosphate <=> di-trans,poly-cis-Undecaprenyl diphosphate + 8 Diphosphate (R06447, EC 2.5.1.31). Catalysed by undecaprenyl diphosphate synthase: C3029_04640.
trans,trans-Farnesyl diphosphate => all-trans-Octaprenyl diphosphate. trans,trans-Farnesyl diphosphate + 5 Isopentenyl diphosphate <=> all-trans-Octaprenyl diphosphate + 5 Diphosphate (R09248, EC 2.5.1.90). Catalysed by octaprenyl-diphosphate synthase: C3029_19945.

[Compounds on the reference map, across all species]
Pyruvate; Acetyl-CoA; D-Glyceraldehyde 3-phosphate; Isopentenyl diphosphate; Dimethylallyl diphosphate; Acetoacetyl-CoA; Geranyl diphosphate; Geranylgeranyl diphosphate; (S)-3-Hydroxy-3-methylglutaryl-CoA; (R)-Mevalonate; trans,trans-Farnesyl diphosphate; (R)-5-Phosphomevalonate; (2E,6E)-Farnesol; (R)-5-Diphosphomevalonate; all-trans-Hexaprenyl diphosphate; cis-1,4-Polyisoprene; 2-trans,6-trans-Farnesal; all-trans-Nonaprenyl diphosphate; all-trans-Octaprenyl diphosphate; all-trans-Heptaprenyl diphosphate; Protein C-terminal S-farnesyl-L-cysteine; di-trans,poly-cis-Undecaprenyl diphosphate; Protein C-terminal S-farnesyl-L-cysteine methyl ester; Phytyl diphosphate; ditrans,polycis-Polyprenyl diphosphate; Polyprenol; 2-C-Methyl-D-erythritol 4-phosphate; 4-(Cytidine 5'-diphospho)-2-C-methyl-D-erythritol; 2-Phospho-4-(cytidine 5'-diphospho)-2-C-methyl-D-erythritol; 1-Deoxy-D-xylulose 5-phosphate; 2-C-Methyl-D-erythritol 2,4-cyclodiphosphate; 1-Hydroxy-2-methyl-2-butenyl 4-diphosphate; Isoprene; 2-cis,6-trans-Farnesyl diphosphate; all-trans-Decaprenyl diphosphate; trans,octacis-Decaprenyl diphosphate; Farnesylcysteine; 2-cis,6-cis-Farnesyl diphosphate; tritrans,heptacis-Undecaprenyl diphosphate; trans,polycis-Polyprenyl diphosphate; S-Farnesyl protein; trans,trans-Farnesyl phosphate; Isopentenyl phosphate; (R)-Mevalonate 3-phosphate; (R)-Mevalonate 3,5-bisphosphate; trans-Anhydromevalonate 5-phosphate

[Modules complete in this genome]
C10-C20 isoprenoid biosynthesis, bacteria (M00364)
C5 isoprenoid biosynthesis, non-mevalonate pathway (M00096)

[Related pathways]
Glycolysis / Gluconeogenesis; Ubiquinone and other terpenoid-quinone biosynthesis; Cysteine and methionine metabolism
